One subsystem of SRR9219923.asm1 (Gibbons-Lab/2021_microbiome_course_data), a genome-scale metabolic model of an organism or community that the file does not name: 14 reactions and 13 genes.
The model file names no subsystems; reactions are grouped by the subsystem or pathway that their identifiers have in BiGG, VMH, KEGG or MetaCyc, so a group may be only a fragment of its pathway.

reaction | equation | compartment | EC | gene rule | PMID
AAAN | Acetaldehyde + Acetyl-CoA + H+ + NADH <-> S-acetoin + CoA + NAD+ | cytosol | - | k141_221_22 | -
Alcohol dehydrogenase (butanol) NADP depnedent | Butanol + NADP+ -> Butanal + H+ + NADPH | cytosol | 1.1.1.-, 1.1.1.1, 1.1.1.188, 1.1.1.2, 1.1.1.21 | k141_375_104 | -
Butanol synthase | Butanal + H+ + NADH <-> 1-Butanol + NAD+ | cytosol | 1.1.1.- | k141_119_3 or k141_198_58 or k141_250_8 or k141_375_104 or k141_86_7 | -
Butanol synthase (NADPH) | Butanal + H+ + NADPH -> 1-Butanol + NADP+ | cytosol | 1.1.1.-, 1.1.1.1, 1.1.1.188, 1.1.1.2, 1.1.1.21 | k141_284_18 or k141_375_104 | -
3-HYDROXYBUTYRATE-DEHYDROGENASE-RXN | (R)-3-Hydroxybutanoate + NAD+ <-> Acetoacetate + H+ + NADH | cytosol | 1.1.1.30 | k141_198_58 or k141_47_26 | -
BNOCA | Butanoyl-CoA + H+ + NADPH -> Butanal + CoA + NADP+ | cytosol | - | k141_375_104 | -
Butyryl-coA reductase (NADH) | Butanoyl-CoA + H+ + NADH -> Butanal + CoA + NAD+ | cytosol | 1.2.1.10, 1.2.1.57, 1.2.1.87 | k141_375_104 | -
R R  butanediol dehydrogenase | R R 2 3 Butanediol + NAD+ <-> R Acetoin + H+ + NADH | cytosol | 1.1.1.4 | k141_119_13 or k141_154_27 or k141_198_58 | -
Acetoin dehydrogenase | R Acetoin + NAD+ -> Diacetyl + H+ + NADH | cytosol | 1.1.1.303 | k141_217_18 | -
ACTD_1 | Diacetyl + NADH + H+ -> R Acetoin + NAD+ | cytosol | - | k141_321_4 | -
SAOR | Diacetyl + NADH + H+ -> S-acetoin + NAD+ | cytosol | - | k141_321_4 | -
Butyrate kinase | ATP + Butyrate (n-C4:0) <-> ADP + Butanoyl phosphate | cytosol | 2.7.2.7 | - | -
Phosphate butyryltransferase | Butanoyl-CoA + Phosphate <-> Butanoyl phosphate + CoA | cytosol | 2.3.1.19 | k141_354_23 | -
HCO3 equilibration reaction | CO2 + H2O <-> H+ + Bicarbonate | cytosol | 4.2.1.1 | none (spontaneous) | -

Subsystem: Butanoate metabolism